Alternate Carbon Metabolism in an organism or community that the file does not name
Subsystem of lane122s000721_shovill (franciscozorrilla/soil_auxo), a genome-scale metabolic model of an organism or community that the file does not name. It holds 93 reactions and 81 genes.
The model file names no subsystems; reactions are grouped by the subsystem or pathway that their identifiers have in BiGG, VMH, KEGG or MetaCyc, so a group may be only a fragment of its pathway.

1. 2-dehydro-D-gluconate reductase (NADH) (2DGLCNRx)
   2-Dehydro-D-gluconate + H+ + Nicotinamide adenine dinucleotide - reduced → D-Gluconate + Nicotinamide adenine dinucleotide  (cytosol)
   Genes: contig00167_1
   Rhea 27910, 27911; MetaNetX MNXR94783

2. Gluconokinase (GNK), EC 2.7.1.12
   ATP + D-Gluconate → 6-Phospho-D-gluconate + ADP + H+  (cytosol)
   Rhea 19433, 19434; KEGG R01737; MetaNetX MNXR100390

3. 2-dehydro-D-gluconate reductase (NADPH) (2DGLCNRy), EC 1.1.1.215
   2-Dehydro-D-gluconate + H+ + Nicotinamide adenine dinucleotide phosphate - reduced → D-Gluconate + Nicotinamide adenine dinucleotide phosphate  (cytosol)
   Genes: contig00167_1
   Rhea 16653, 16654; KEGG R01739; MetaNetX MNXR94784

4. Arbutin 6-phosphate glucohydrolase (AB6PGH), EC 3.2.1.86
   Arbutin 6-phosphate + H2O → D-Glucose 6-phosphate + Hydroquinone  (cytosol)
   Genes: contig00004_20 or contig00070_2 or contig00191_4
   MetaNetX MNXR95165

5. Fructoselysine phosphate deglycase (FRULYSDG)
   Fructoselysine Phosphate + H2O ⇌ D-Glucose 6-phosphate + L-Lysine  (cytosol)
   Genes: contig00703_2
   MetaNetX MNXR99653

6. Phosphoglucomutase (PGMT), EC 5.4.2.2, 5.4.2.5, 5.4.2.8
   D-Glucose 1-phosphate ⇌ D-Glucose 6-phosphate  (cytosol)
   Genes: contig00239_4
   KEGG R08639; MetaNetX MNXR102548

7. Acetyl-CoA:acetoacetyl-CoA transferase (ACACCT), EC 2.8.3.8, 2.8.3.9
   Acetoacetate + Acetyl-CoA → Acetoacetyl-CoA + Acetate  (cytosol)
   Genes: contig00089_9
   Rhea 27806, 27807; KEGG R01359; MetaNetX MNXR95193

8. N-acetylmuramate 6-phosphate hydrolase (ACM6PH), EC 4.2.1.126
   N-acetylmuramate 6-phosphate + H2O → N-Acetyl-D-glucosamine 6-phosphate + D-Lactate  (cytosol)
   Genes: contig00108_4
   Rhea 26410, 26411; KEGG R08555; MetaNetX MNXR95273

9. N-acetylglucosamine-6-phosphate deacetylase (AGDC), EC 3.5.1.25
   N-Acetyl-D-glucosamine 6-phosphate + H2O → Acetate + D-Glucosamine 6-phosphate  (cytosol)
   Genes: contig00027_8
   Rhea 22936, 22937; KEGG R02059; MetaNetX MNXR95528

10. Glucosamine-6-phosphate deaminase (G6PDA), EC 3.5.99.6
   D-Glucosamine 6-phosphate + H2O → D-Fructose 6-phosphate + Ammonium  (cytosol)
   Genes: contig00027_9 or contig00194_1
   KEGG R00765; MetaNetX MNXR99905

11. D-fructose 6-phosphate phosphatase (F6PP)
   D-Fructose 6-phosphate + H2O → D-Fructose + Phosphate  (cytosol)
   Genes: contig00203_6 or contig00748_2
   MetaNetX MNXR99077

12. Hexokinase (D-fructose:ATP) (HEX7), EC 2.7.1.1, 2.7.1.4
   ATP + D-Fructose → ADP + D-Fructose 6-phosphate + H+  (cytosol)
   Genes: contig00619_3 or contig00900_1
   KEGG R00867; MetaNetX MNXR100614

13. Mannitol-1-phosphate 5-dehydrogenase (M1PD), EC 1.1.1.17
   D-Mannitol 1-phosphate + Nicotinamide adenine dinucleotide ⇌ D-Fructose 6-phosphate + H+ + Nicotinamide adenine dinucleotide - reduced  (cytosol)
   Genes: contig00016_13
   Rhea 19661, 19662; KEGG R02703; MetaNetX MNXR101311

14. Mannose-6-phosphate isomerase (MAN6PI), EC 5.3.1.8
   D-Mannose 6-phosphate ⇌ D-Fructose 6-phosphate  (cytosol)
   Genes: contig00060_3 or contig00197_3
   KEGG R01819; MetaNetX MNXR101382

15. Sorbitol-6-phosphate dehydrogenase (SBTPD), EC 1.1.1.140
   Nicotinamide adenine dinucleotide + D-Sorbitol 6-phosphate ⇌ D-Fructose 6-phosphate + H+ + Nicotinamide adenine dinucleotide - reduced  (cytosol)
   Genes: contig00139_1
   Rhea 19837, 19838; KEGG R05607; MetaNetX MNXR104285

16. Xylose isomerase (XYLI2), EC 5.3.1.5
   D-Glucose ⇌ D-Fructose  (cytosol)
   Genes: contig00795_1
   Rhea 28546, 28547; KEGG R00307; MetaNetX MNXR105254

17. Alcohol dehydrogenase (glycerol) (ALCD19), EC 1.1.1.21, 1.1.1.72
   D-Glyceraldehyde + H+ + Nicotinamide adenine dinucleotide - reduced ⇌ Glycerol + Nicotinamide adenine dinucleotide  (cytosol)
   Genes: contig00061_10
   Rhea 30027, 30028; KEGG R01036; MetaNetX MNXR95709

18. Glycerol kinase (GLYK), EC 2.7.1.30
   ATP + Glycerol → ADP + Glycerol 3-phosphate + H+  (cytosol)
   Genes: contig00014_16
   Rhea 21644, 21645; KEGG R00847; MetaNetX MNXR100348

19. Glycerol-3-phosphatase (G3PT), EC 3.1.3.2, 3.1.3.21
   Glycerol 3-phosphate + H2O → Glycerol + Phosphate  (cytosol)
   Genes: contig00203_6 or contig00748_2
   KEGG R00841; MetaNetX MNXR99894

20. Aldehyde dehydrogenase (butanal, NAD) (ALDD4)
   Butanal + H2O + Nicotinamide adenine dinucleotide → Butyrate (n-C4:0) + 2 H+ + Nicotinamide adenine dinucleotide - reduced  (cytosol)
   Genes: contig00147_4 or contig00160_3 or contig00325_2
   MetaNetX MNXR95755

21. Acetyl-CoA:butyrate-CoA transferase (BUTCT), EC 2.8.3.8
   Acetyl-CoA + Butyrate (n-C4:0) → Acetate + Butanoyl-CoA  (cytosol)
   Genes: contig00089_8 or contig00089_9
   MetaNetX MNXR96217

22. Allantoate amidohydrolase (ALLTAMH), EC 3.5.3.9
   Allantoate + 2 H2O + 2 H+ → CO2 + 2 Ammonium + (-)-Ureidoglycolate  (cytosol)
   Genes: contig00434_1
   Rhea 32279, 32280; MetaNetX MNXR95768

23. Altronate hydrolase (ALTRH), EC 4.2.1.7
   D-Altronate → 2-Dehydro-3-deoxy-D-gluconate + H2O  (cytosol)
   Genes: contig00264_2
   Rhea 15957, 15958; KEGG R01540; MetaNetX MNXR138045

24. 2-dehydro-3-deoxygluconokinase (DDGLK), EC 2.7.1.178, 2.7.1.45
   2-Dehydro-3-deoxy-D-gluconate + ATP → 2-Dehydro-3-deoxy-D-gluconate 6-phosphate + ADP + H+  (cytosol)
   Genes: contig00531_2
   Rhea 14797, 14798; KEGG R01541; MetaNetX MNXR138209

25. L-arabinose isomerase (ARAI), EC 5.3.1.4, 5.3.1.5
   L-Arabinose ⇌ L-Ribulose  (cytosol)
   Genes: contig00015_16
   MetaNetX MNXR95922

26. L-ribulokinase (L-ribulose) (RBK_L1), EC 2.7.1.16
   ATP + L-Ribulose → ADP + H+ + L-Ribulose 5-phosphate  (cytosol)
   Genes: contig00015_15 or contig00491_2
   Rhea 22072, 22073; KEGG R02439; MetaNetX MNXR103433

27. L-ribulose-phosphate 4-epimerase (RBP4E), EC 5.1.3.4
   L-Ribulose 5-phosphate ⇌ D-Xylulose 5-phosphate  (cytosol)
   Genes: contig00015_14
   Rhea 22368, 22369; KEGG R05850; MetaNetX MNXR103434

28. 6-phospho-beta-glucosidase (BGLA1)
   6-Phospho-beta-D-glucosyl-(1,4)-D-glucose + H2O → D-Glucose 6-phosphate + D-Glucose  (cytosol)
   Genes: contig00004_20 or contig00191_4
   MetaNetX MNXR96242

29. 3,5-cyclic-nucleotide phosphodiesterase (CDGUNPD)
   Cyclic diguanosine monophosphate + H2O → 5-Phosphoguanylyl(3->5)guanosine + H+  (cytosol)
   Genes: contig00111_5 or contig00152_7 or contig00245_4 or contig00332_3 or contig00453_3
   MetaNetX MNXR96524

30. 2,4-dihydroxyhept-2-ene-1,7-dioic acid aldolase (DHEDAA), EC 4.1.2.52
   2,4-Dihydroxyhept-2-enedioate → Pyruvate + Succinic semialdehyde  (cytosol)
   KEGG R01647; MetaNetX MNXR138233

31. Methylisocitrate lyase (MCITL2), EC 4.1.3.30
   Methylisocitrate ⇌ Pyruvate + Succinate  (cytosol)
   Genes: contig00044_3
   Rhea 16809, 16810; KEGG R00409; MetaNetX MNXR101415

32. 2,5-diketo-D-gluconate reductase (DKGLCNR1)
   2,5-diketo-D-gluconate + H+ + Nicotinamide adenine dinucleotide phosphate - reduced → 2-Dehydro-L-gulonate + Nicotinamide adenine dinucleotide phosphate  (cytosol)
   Genes: contig00175_2
   MetaNetX MNXR97489

33. 2-Dehydro-L-gulonate reductase to gluconate (NADH) (2DGULRGx)
   2-Dehydro-L-gulonate + H+ + Nicotinamide adenine dinucleotide - reduced → D-Gluconate + Nicotinamide adenine dinucleotide  (cytosol)
   Genes: contig00167_1
   MetaNetX MNXR94785

34. 2-Dehydro-L-gulonate reductase to gluconate (NADPH) (2DGULRGy)
   2-Dehydro-L-gulonate + H+ + Nicotinamide adenine dinucleotide phosphate - reduced → D-Gluconate + Nicotinamide adenine dinucleotide phosphate  (cytosol)
   Genes: contig00167_1
   MetaNetX MNXR94786

35. 2-dehydro-L-gulonate reductase (NADH) (2DGULRx)
   2-Dehydro-L-gulonate + H+ + Nicotinamide adenine dinucleotide - reduced → L-Idonate + Nicotinamide adenine dinucleotide  (cytosol)
   Genes: contig00167_1
   MetaNetX MNXR94787

36. L-idonate 5-dehydrogenase (IDOND), EC 1.1.1.264, 1.1.1.366
   5-Dehydro-D-gluconate + H+ + Nicotinamide adenine dinucleotide - reduced ⇌ L-Idonate + Nicotinamide adenine dinucleotide  (cytosol)
   Rhea 21172, 21173; KEGG R05683; MetaNetX MNXR100801

37. 2-dehydro-L-gulonate reductase (NADPH) (2DGULRy)
   2-Dehydro-L-gulonate + H+ + Nicotinamide adenine dinucleotide phosphate - reduced → L-Idonate + Nicotinamide adenine dinucleotide phosphate  (cytosol)
   Genes: contig00167_1
   MetaNetX MNXR94788

38. 2,5-diketo-D-gluconate reductase (NADH) (DKGLCNR2x)
   2,5-diketo-D-gluconate + H+ + Nicotinamide adenine dinucleotide - reduced → 5-Dehydro-D-gluconate + Nicotinamide adenine dinucleotide  (cytosol)
   Genes: contig00167_1
   Rhea 30103, 30104; MetaNetX MNXR97490

39. 5-dehydro-D-gluconate reductase (5DGLCNR), EC 1.1.1.69
   5-Dehydro-D-gluconate + H+ + Nicotinamide adenine dinucleotide phosphate - reduced → D-Gluconate + Nicotinamide adenine dinucleotide phosphate  (cytosol)
   Genes: contig00048_3 or contig00245_1
   Rhea 23936, 23937; KEGG R01740; MetaNetX MNXR95065

40. 2,5-diketo-D-gluconate reductase (NADPH) (DKGLCNR2y), EC 1.1.1.215
   2,5-diketo-D-gluconate + H+ + Nicotinamide adenine dinucleotide phosphate - reduced → 5-Dehydro-D-gluconate + Nicotinamide adenine dinucleotide phosphate  (cytosol)
   Genes: contig00167_1
   Rhea 27634, 27635; KEGG R08879; MetaNetX MNXR97491

41. Deoxyribokinase (DRBK), EC 2.7.1.15
   ATP + Deoxyribose → 2-Deoxy-D-ribose 5-phosphate + ADP + H+  (cytosol)
   Genes: contig00055_2
   KEGG R02750; MetaNetX MNXR97781

42. Deoxyribose-phosphate aldolase (DRPA), EC 4.1.2.4
   2-Deoxy-D-ribose 5-phosphate → Acetaldehyde + Glyceraldehyde 3-phosphate  (cytosol)
   Genes: contig00006_11
   Rhea 12821, 12822; KEGG R01066; MetaNetX MNXR97787

43. Aldehyde dehydrogenase (acetaldehyde, NAD) (ALDD2x), EC 1.2.1.3, 1.2.1.5
   Acetaldehyde + H2O + Nicotinamide adenine dinucleotide → Acetate + 2 H+ + Nicotinamide adenine dinucleotide - reduced  (cytosol)
   Genes: contig00003_22 or contig00147_4 or contig00160_3 or contig00325_2
   Rhea 25294, 25295; KEGG R00710; MetaNetX MNXR95749

44. Tagatose-bisphosphate aldolase (TGBPA), EC 4.1.2.40
   D-Tagatose 1,6-biphosphate ⇌ Dihydroxyacetone phosphate + Glyceraldehyde 3-phosphate  (cytosol)
   Rhea 22948, 22949; KEGG R01069; MetaNetX MNXR104798

45. Alkaline phosphatase (ALKP), EC 3.1.3.1, 3.1.3.2
   Dihydroxyacetone phosphate + H2O → Dihydroxyacetone + Phosphate  (cytosol)
   Genes: contig00023_1 or contig00213_3
   Rhea 51728, 51729; KEGG R01010; MetaNetX MNXR95764

46. Dihydroxyacetone phosphotransferase (DHAPT), EC 2.7.1.121
   Dihydroxyacetone + Phosphoenolpyruvate → Dihydroxyacetone phosphate + Pyruvate  (cytosol)
   Genes: contig00236_2
   Rhea 18381, 18382; KEGG R01012; MetaNetX MNXR97364

47. Rhamnulose-1-phosphate aldolase (RMPA), EC 4.1.2.19
   L-Rhamnulose 1-phosphate ⇌ Dihydroxyacetone phosphate + L-Lactaldehyde  (cytosol)
   Rhea 19689, 19690; KEGG R02263; MetaNetX MNXR104043

48. Lactaldehyde dehydrogenase (LCADi), EC 1.2.1.22
   H2O + L-Lactaldehyde + Nicotinamide adenine dinucleotide → 2 H+ + L-Lactate + Nicotinamide adenine dinucleotide - reduced  (cytosol)
   Genes: contig00147_4 or contig00160_3 or contig00325_2
   Rhea 14277, 14278; KEGG R01446; MetaNetX MNXR101018

49. Phosphopentomutase 2 (deoxyribose) (PPM2), EC 5.4.2.7
   2-Deoxy-D-ribose 1-phosphate ⇌ 2-Deoxy-D-ribose 5-phosphate  (cytosol)
   Genes: contig00017_5
   Rhea 25205, 25206; KEGG R02749; MetaNetX MNXR103116

50. Beta-fructofuranosidase (FFSD), EC 3.2.1.26
   H2O + Sucrose 6-phosphate → D-Fructose + D-Glucose 6-phosphate  (cytosol)
   Genes: contig00163_1 or contig00258_3
   KEGG R03921; MetaNetX MNXR99590

51. Fructose-1-phosphate kinase (FRUK), EC 2.7.1.56
   ATP + D-Fructose 1-phosphate → ADP + D-Fructose 1,6-bisphosphate + H+  (cytosol)
   Genes: contig00217_4
   Rhea 14213, 14214; MetaNetX MNXR99652

52. Fructoselysine Kinase (FRULYSK)
   ATP + Fructoselysine → ADP + Fructoselysine Phosphate + H+  (cytosol)
   Genes: contig00261_4
   MetaNetX MNXR99655

53. A-galactosidase (melibiose) (GALS3), EC 3.2.1.22
   H2O + Melibiose → D-Galactose + D-Glucose  (cytosol)
   Genes: contig00035_5 or contig00329_1
   MetaNetX MNXR138470

54. Galactokinase (GALKr), EC 2.7.1.6
   ATP + D-Galactose ⇌ ADP + Alpha-D-Galactose 1-phosphate + H+  (cytosol)
   Genes: contig00251_3
   Rhea 13553, 13554; KEGG R01092; MetaNetX MNXR99985

55. Galactitol-1-phosphate dehydrogenase (GLTPD), EC 1.1.1.251
   Galactitol 1-phosphate + Nicotinamide adenine dinucleotide ⇌ H+ + Nicotinamide adenine dinucleotide - reduced + D-Tagatose 6-phosphate  (cytosol)
   Genes: contig00048_5
   KEGG R05571; MetaNetX MNXR100275

56. Phosphofructokinase (PFK_2), EC 2.7.1.11, 2.7.1.144, 2.7.1.56
   ATP + D-Tagatose 6-phosphate → ADP + H+ + D-Tagatose 1,6-biphosphate  (cytosol)
   Genes: contig00902_1
   Rhea 12420, 12421; KEGG R03236; MetaNetX MNXR102509

57. Glucuronate isomerase (D-glucuronate) (GUI1), EC 5.3.1.12
   D-Glucuronate ⇌ D-Fructuronate  (cytosol)
   Genes: contig00048_8
   Rhea 13049, 13050; KEGG R01482; MetaNetX MNXR100468

58. Mannonate oxidoreductase (MANAO), EC 1.1.1.57
   D-Mannonate + Nicotinamide adenine dinucleotide ⇌ D-Fructuronate + H+ + Nicotinamide adenine dinucleotide - reduced  (cytosol)
   Rhea 15729, 15730; KEGG R02454; MetaNetX MNXR101389

59. Glucuronate isomerase (D-galacturonate) (GUI2), EC 5.3.1.12
   D-Galacturonate ⇌ D-Tagaturonate  (cytosol)
   Genes: contig00048_8
   KEGG R01983; MetaNetX MNXR100469

60. Tagaturonate reductase (TAGURr), EC 1.1.1.58
   D-Altronate + Nicotinamide adenine dinucleotide ⇌ H+ + Nicotinamide adenine dinucleotide - reduced + D-Tagaturonate  (cytosol)
   Genes: contig00264_1
   Rhea 17813, 17814; KEGG R02555; MetaNetX MNXR104710

61. 3-hydroxyadipyl-CoA dehydrogenase (NAD+) (HADPCOADH3), EC 1.1.1.157, 1.1.1.35
   (3S)-3-Hydroxyadipyl-CoA + Nicotinamide adenine dinucleotide ⇌ H+ + Nicotinamide adenine dinucleotide - reduced + 3-Oxoadipyl-CoA  (cytosol)
   Rhea 34851, 34852; KEGG R06941; MetaNetX MNXR100555

62. Hydroxypyruvate reductase (NADH) (HPYRRx), EC 1.1.1.26, 1.1.1.29, 1.1.1.81
   H+ + Hydroxypyruvate + Nicotinamide adenine dinucleotide - reduced → (R)-Glycerate + Nicotinamide adenine dinucleotide  (cytosol)
   Genes: contig00167_1 or contig00491_1
   Rhea 17905, 17906; KEGG R01388; MetaNetX MNXR100325

63. Hydroxypyruvate reductase (NADPH) (HPYRRy), EC 1.1.1.79, 1.1.1.81
   H+ + Hydroxypyruvate + Nicotinamide adenine dinucleotide phosphate - reduced → (R)-Glycerate + Nicotinamide adenine dinucleotide phosphate  (cytosol)
   Genes: contig00167_1
   Rhea 18657, 18658; KEGG R01392; MetaNetX MNXR100336

64. Acetyl-CoA:hexanoate-CoA transferase (HXCT), EC 2.8.3.8
   Acetyl-CoA + Hexanoate (n-C6:0) → Acetate + Hexanoyl-CoA (n-C6:0CoA)  (cytosol)
   Genes: contig00089_8 or contig00089_9
   MetaNetX MNXR100751

65. B-galactosidase (LACZ), EC 3.2.1.108, 3.2.1.23
   H2O + Lactose → D-Galactose + D-Glucose  (cytosol)
   Genes: contig00002_6 or contig00130_2
   Rhea 10076, 10077; KEGG R01100, R06114; MetaNetX MNXR101000

66. B-galactosidase (LACZpp), EC 3.2.1.108, 3.2.1.23
   H2O + Lactose → D-Galactose + D-Glucose  (periplasm)
   Rhea 10076, 10077; KEGG R01100, R06114; MetaNetX MNXR101000

67. Malate decarboxylating oxidoreductase (decarboxylating) (MALDDH), EC 1.1.1.83
   D-Malate + Nicotinamide adenine dinucleotide → CO2 + Nicotinamide adenine dinucleotide - reduced + Pyruvate  (cytosol)
   Genes: contig00016_14
   Rhea 18365, 18366; KEGG R00215; MetaNetX MNXR101339

68. 3-Methylbutanoyl-CoA:(acceptor) 2,3-oxidoreductase (MBCOAi), EC 1.3.8.4, 1.3.8.7, 1.3.99.10
   Flavin adenine dinucleotide oxidized + Isovaleryl-CoA ⇌ 3-Methylbut-2-enoyl-CoA + Flavin adenine dinucleotide reduced  (cytosol)
   Rhea 12276, 12277; KEGG R04095; MetaNetX MNXR95318

69. Maltodextrin glucosidase (maltoheptaose) (MLTG5), EC 3.2.1.20
   H2O + Maltoheptaose → D-Glucose + Maltohexaose  (cytosol)
   Genes: contig00086_5 or contig00329_1
   MetaNetX MNXR101623

70. Maltodextrin glucosidase (maltohexaose) (MLTG4), EC 3.2.1.20
   H2O + Maltohexaose → D-Glucose + Maltopentaose  (cytosol)
   Genes: contig00086_5 or contig00329_1
   MetaNetX MNXR101622

71. Maltodextrin glucosidase (maltopentaose) (MLTG3), EC 3.2.1.20, 3.2.1.74
   H2O + Maltopentaose → D-Glucose + Maltotetraose  (cytosol)
   Genes: contig00086_5 or contig00329_1
   MetaNetX MNXR101621

72. Maltodextrin glucosidase (maltotetraose) (MLTG2)
   H2O + Maltotetraose → D-Glucose + Maltotriose  (cytosol)
   Genes: contig00086_5 or contig00329_1
   MetaNetX MNXR101620

73. Maltodextrin glucosidase (maltotriose) (MLTG1), EC 3.2.1.20
   H2O + Maltotriose → D-Glucose + Maltose  (cytosol)
   Genes: contig00086_5 or contig00329_1
   MetaNetX MNXR101619

74. Methylmalonyl-CoA decarboxylase (MMCD), EC 4.1.1.41, 4.1.1.9
   H+ + (S)-Methylmalonyl-CoA → CO2 + Propanoyl-CoA  (cytosol)
   Rhea 21396, 21397; KEGG R00923; MetaNetX MNXR101656

75. 2-methylcitrate synthase (MCITS), EC 2.3.3.5
   H2O + Oxaloacetate + Propanoyl-CoA → 2-Methylcitrate + Coenzyme A + H+  (cytosol)
   Genes: contig00044_5
   Rhea 23780, 23781; KEGG R00931; MetaNetX MNXR101417

76. Phosphate acetyltransferase (PTA2), EC 2.3.1.222, 2.3.1.8
   Phosphate + Propanoyl-CoA → Coenzyme A + Propanoyl phosphate  (cytosol)
   Genes: contig00953_1
   Rhea 28046, 28047; KEGG R00921; MetaNetX MNXR102416

77. Propionate kinase (PPAKr), EC 2.7.2.15
   ADP + Propanoyl phosphate ⇌ ATP + Propionate (n-C3:0)  (cytosol)
   Genes: contig00603_2
   MetaNetX MNXR95897

78. D-mannonate hydrolyase (MNNH), EC 4.2.1.8
   D-Mannonate → 2-Dehydro-3-deoxy-D-gluconate + H2O  (cytosol)
   Genes: contig00048_4
   Rhea 20097, 20098; KEGG R05606; MetaNetX MNXR138624

79. Phosphoglycolate phosphatase (PGLYCP), EC 3.1.3.18
   2-Phosphoglycolate + H2O → Glycolate + Phosphate  (cytosol)
   Genes: contig00014_11 or contig00027_4
   Rhea 14369, 14370; KEGG R01334; MetaNetX MNXR102543

80. Phosphomannomutase (PMANM), EC 5.4.2.8
   D-Mannose 1-phosphate ⇌ D-Mannose 6-phosphate  (cytosol)
   Genes: contig00111_3
   Rhea 11140, 11141; KEGG R01818; MetaNetX MNXR101729

81. Mannose 6-phosphate phosphatase (MN6PP)
   H2O + D-Mannose 6-phosphate → D-Mannose + Phosphate  (cytosol)
   Genes: contig00203_6 or contig00748_2
   Rhea 28554, 28555; MetaNetX MNXR101671

82. Hexokinase (D-mannose:ATP) (HEX4), EC 2.7.1.1, 2.7.1.7
   ATP + D-Mannose → ADP + H+ + D-Mannose 6-phosphate  (cytosol)
   Rhea 11028, 11029; KEGG R01326; MetaNetX MNXR95795

83. Phosphopentomutase (PPM), EC 5.4.2.2, 5.4.2.7
   Alpha-D-Ribose 1-phosphate ⇌ Alpha-D-Ribose 5-phosphate  (cytosol)
   Genes: contig00017_5
   MetaNetX MNXR103115

84. Ribose 5-phosphate phosphatase (R5PP)
   H2O + Alpha-D-Ribose 5-phosphate → Phosphate + D-Ribose  (cytosol)
   Genes: contig00203_6 or contig00748_2
   MetaNetX MNXR103410

85. Ribokinase (RBK), EC 2.7.1.15
   ATP + D-Ribose → ADP + H+ + Alpha-D-Ribose 5-phosphate  (cytosol)
   Genes: contig00055_2
   MetaNetX MNXR103431

86. L-rhamnose isomerase (RMI), EC 5.3.1.14
   L-Rhamnose ⇌ L-Rhamnulose  (cytosol)
   Genes: contig00139_5
   Rhea 23160, 23161; KEGG R02437; MetaNetX MNXR104038

87. Rhamnulokinase (RMK), EC 2.7.1.5
   ATP + L-Rhamnulose → ADP + H+ + L-Rhamnulose 1-phosphate  (cytosol)
   Genes: contig00139_3
   Rhea 20117, 20118; KEGG R03014; MetaNetX MNXR104039

88. Ribulose-5-Phosphate Phosphatase (RU5PP)
   H2O + D-Ribulose 5-phosphate → Phosphate + D-Ribulose  (cytosol)

89. Sucrose hydrolyzing enzyme (SUCR), EC 2.4.1.10, 2.4.1.4, 2.4.1.9, 3.2.1.10, 3.2.1.20, 3.2.1.26, 3.2.1.48
   H2O + Sucrose → D-Fructose + D-Glucose  (cytosol)
   Genes: contig00086_5 or contig00163_1
   KEGG R00801, R06087; MetaNetX MNXR104638

90. Trehalose-6-phosphate hydrolase (TRE6PH), EC 3.2.1.122, 3.2.1.93
   H2O + Alpha,alpha'-Trehalose 6-phosphate → D-Glucose 6-phosphate + D-Glucose  (cytosol)
   Genes: contig00095_6 or contig00628_2
   Rhea 23008, 23009; KEGG R00837, R06113; MetaNetX MNXR104925

91. UDPglucose 4-epimerase (UDPG4E), EC 5.1.3.2
   UDPglucose ⇌ UDPgalactose  (cytosol)
   Genes: contig00019_3 or contig00051_7 or contig00818_1 or contig01215_1
   Rhea 22168, 22169; KEGG R00291; MetaNetX MNXR143428

92. Xylose isomerase (XYLI1), EC 5.3.1.5
   D-Xylose ⇌ D-Xylulose  (cytosol)
   Genes: contig00795_1
   Rhea 22816, 22817; KEGG R01432; MetaNetX MNXR105253

93. Xylulokinase (XYLK), EC 2.7.1.17
   ATP + D-Xylulose → ADP + H+ + D-Xylulose 5-phosphate  (cytosol)
   Genes: contig00491_2 or contig00733_1
   Rhea 10964, 10965; KEGG R01639; MetaNetX MNXR105255